A KEGG organism pathway
Organism: Marinomonas sp. RS-M-Aa-14 (Prokaryotes > Bacteria > other Gammaproteobacteria > Marinomonas)
Derived from the reference map by orthology, which does not show that the pathway is active here.
Only part of this genome's gene assignments is listed here.

[Genes]
* dnaK (ACJ3XJ_13365): molecular chaperone DnaK [K04043]
* groL (ACJ3XJ_04495): chaperonin GroEL [K04077; EC 5.6.1.7]

This pathway is Integrated stress response (ISR) signaling pathway - Marinomonas sp. RS-M-Aa-14.
KEGG pathway mrsm04156
Class: Cellular Processes > Cell growth and death
